A KEGG organism pathway
Organism: Burkholderia pseudomallei BPC006 (Prokaryotes > Bacteria > Betaproteobacteria > Burkholderia)
Projected from a reference pathway through KEGG orthologs, so not all of it need apply to this organism.
Only part of this genome's gene assignments is listed here.

Reaction sequence 1 (genes listed for only part of it):
1. D-Ribulose 5-phosphate + Formaldehyde <=> D-arabino-Hex-3-ulose 6-phosphate. Reaction R05338.
2. D-arabino-Hex-3-ulose 6-phosphate <=> D-Fructose 6-phosphate. Reaction R05339.
3. D-Fructose 6-phosphate => D-Fructose 1,6-bisphosphate. ATP + D-Fructose 6-phosphate <=> ADP + D-Fructose 1,6-bisphosphate (R00756, EC 2.7.1.11). Catalysed by 6-phosphofructokinase 2: BPC006_II2620.
4. D-Fructose 1,6-bisphosphate <=> D-Glyceraldehyde 3-phosphate. D-Fructose 1,6-bisphosphate <=> Glycerone phosphate + D-Glyceraldehyde 3-phosphate (R01068, EC 4.1.2.13). Catalysed by fructose-bisphosphate aldolase, class II: BPC006_I0832.

Further reactions:
beta-D-Glucose 6-phosphate => D-Glucono-1,5-lactone 6-phosphate. beta-D-Glucose 6-phosphate + NADP+ <=> D-Glucono-1,5-lactone 6-phosphate + NADPH + H+ (R02736, EC 1.1.1.363, 1.1.1.49). Catalysed by glucose-6-phosphate 1-dehydrogenase: BPC006_I3094.
beta-D-Glucose 6-phosphate => D-Glucono-1,5-lactone 6-phosphate. beta-D-Glucose 6-phosphate + NAD+ <=> D-Glucono-1,5-lactone 6-phosphate + NADH + H+ (R10907, EC 1.1.1.363). Catalysed by glucose-6-phosphate 1-dehydrogenase: BPC006_I3094.
D-Ribulose 5-phosphate <=> D-Ribose 5-phosphate. D-Ribose 5-phosphate <=> D-Ribulose 5-phosphate (R01056, EC 5.3.1.6). Catalysed by ribose 5-phosphate isomerase B: BPC006_II0340.
D-Fructose 6-phosphate <=> alpha-D-Glucose 6-phosphate. alpha-D-Glucose 6-phosphate <=> D-Fructose 6-phosphate (R13199, EC 5.3.1.9). Catalysed by glucose-6-phosphate isomerase: BPC006_I2390.
alpha-D-Glucose 6-phosphate <=> beta-D-Glucose 6-phosphate (R02739, EC 5.3.1.9). Catalysed by glucose-6-phosphate isomerase: BPC006_I2390.
D-Ribose 5-phosphate <=> 5-Phospho-alpha-D-ribose 1-diphosphate. ATP + D-Ribose 5-phosphate <=> AMP + 5-Phospho-alpha-D-ribose 1-diphosphate (R01049, EC 2.7.6.1). Catalysed by ribose-phosphate pyrophosphokinase: BPC006_I0575.
D-Fructose 1,6-bisphosphate => D-Fructose 6-phosphate. D-Fructose 1,6-bisphosphate + H2O <=> D-Fructose 6-phosphate + Orthophosphate (R00762, EC 3.1.3.11). Catalysed by fructose-1,6-bisphosphatase I: BPC006_I3023.
alpha-D-Glucose 6-phosphate <=> beta-D-Fructose 6-phosphate (R02740, EC 5.3.1.9). Catalysed by glucose-6-phosphate isomerase: BPC006_I2390.
D-Gluconic acid <=> 2-Keto-D-gluconic acid. D-Gluconic acid + NADP+ <=> 2-Keto-D-gluconic acid + NADPH + H+ (R01739, EC 1.1.1.215). Catalysed by glyoxylate/hydroxypyruvate/2-ketogluconate reductase: BPC006_I2910.
D-Glucono-1,5-lactone => D-Gluconic acid. D-Glucono-1,5-lactone + H2O <=> D-Gluconic acid (R01519, EC 3.1.1.17). Catalysed by gluconolactonase: BPC006_II0044.
alpha-D-Ribose 1-phosphate <=> D-Ribose 5-phosphate (R01057, EC 5.4.2.2). Catalysed by phosphomannomutase / phosphoglucomutase: BPC006_I3163.

The pathway described above: Pentose phosphate pathway - Burkholderia pseudomallei BPC006
KEGG pathway bpq00030
Class: Metabolism > Carbohydrate metabolism

Modules complete in this genome:
PRPP biosynthesis, ribose-5P => PRPP (M00005)
Pentose phosphate pathway, non-oxidative phase, fructose-6P => ribose-5P (M00007)
Entner-Doudoroff pathway, glucose-6P => glyceraldehyde-3P + pyruvate (M00008)
